porphyrin and chlorophyll metabolism in Arabidopsis thaliana
Subsystem of Model Exported from COBRA Toolbox (emilpaulitz/PCM), a genome-scale metabolic model of Arabidopsis thaliana. It holds 30 reactions and 75 genes.

- Nicotinamide adenine dinucleotide phosphate - reduced + Divinyl chlorophyllide a <=> Nicotinamide adenine dinucleotide phosphate + H+, proton + Chlorophyllide a in the chloroplast. chlorophyllide-a:NADP+ oxidoreductase (EC 1.3.1.75), encoded by LOC107774957 or LOC107794507. KEGG R06272; MetaNetX MNXR192196.
- Nicotinamide adenine dinucleotide phosphate + Chlorophyllide a <=> Nicotinamide adenine dinucleotide phosphate - reduced + H+, proton + Protochlorophyllide in the chloroplast. Chlorophyllide-a:NADP+ 7,8-oxidoreductase (EC 1.3.1.33), encoded by NW_015788831.1_prot_XP_016484395.1_712 or LOC107787316 or LOC107793976 or LOC107795891 or LOC107804928 or LOC107820326 or LOC107825540 or NW_015824779.1_prot_XP_016502073.1_15751 or NW_015923259.1_prot_XP_016471911.1_64199 or NW_015914350.1_prot_XP_016464350.1_57398. KEGG R03845; MetaNetX MNXR148407.
- Nicotinamide adenine dinucleotide phosphate - reduced + H+, proton + L-Glutamyl-tRNA(Glu) <=> Nicotinamide adenine dinucleotide phosphate + tRNA(Glu) + S-4-Amino-5-oxopentanoate in the chloroplast. L-glutamate-semialdehyde: NADP+ oxidoreductase(L-glutamyl-tRNA(Glu)-forming) (EC 1.2.1.70), encoded by LOC107763283 or LOC107793690 or LOC107824182. KEGG R04109; MetaNetX MNXR145077.
- S-4-Amino-5-oxopentanoate => 5-Aminolevulinate in the chloroplast. (S)-4-Amino-5-oxopentanoate 4,5-aminomutase (EC 5.4.3.8), encoded by NW_015791819.1_prot_XP_016509020.1_2130 or LOC107826543 or NW_015890018.1_prot_XP_016444703.1_39736. Rhea 14265, 14266; KEGG R02272; MetaNetX MNXR99850.
- 2 5-Aminolevulinate => 2 H2O, water + H+, proton + Porphobilinogen in the chloroplast. porphobilinogen synthase (EC 4.2.1.24), encoded by NW_015929850.1_prot_XP_016477063.1_68834 or LOC107793287 or LOC107798564 or NW_015922281.1_prot_XP_016471100.1_63480 or NW_015922281.1_prot_XP_016471101.1_63481. Rhea 24064, 24065; KEGG R00036; MetaNetX MNXR103095.
- H2O, water + 4 Porphobilinogen => 4 Ammonia + Hydroxymethylbilane in the chloroplast. uroporphyrinogen I synthetase d0 (EC 2.5.1.61), encoded by LOC107767993 or LOC107802603 or LOC107802823 or LOC107830132. Rhea 13185, 13186; KEGG R00084; MetaNetX MNXR100658.
- Hydroxymethylbilane <=> H2O, water + Uroporphyrinogen_III in the chloroplast. URO-synthase_d0 (EC 4.2.1.75), no gene assigned. Rhea 18965, 18966; KEGG R03165; MetaNetX MNXR105139.
- H2O, water + Adenosine 5-triphosphate + Magnesium_cation + Protoporphyrin <=> Adenosine 5-diphosphate + Orthophosphate + 3 H+, proton + Magnesium_protoporphyrin in the chloroplast. Mg-protoporphyrin IX magnesio-lyase d0 (EC 6.6.1.1), encoded by (NW_015938934.1_prot_XP_016483679.1_74772 and NW_015910363.1_prot_XP_016460404.1_53829 and (NW_015920324.1_prot_XP_016469478.1_62019 or NW_015935371.1_prot_XP_016481205.1_72561)) or (CHLI1 [At4g18480] and NW_015938934.1_prot_XP_016483679.1_74772 and (NW_015920324.1_prot_XP_016469478.1_62019 or NW_015935371.1_prot_XP_016481205.1_72561)). KEGG R03877; MetaNetX MNXR145692.
- Nicotinamide adenine dinucleotide phosphate + Divinyl chlorophyllide a <=> Nicotinamide adenine dinucleotide phosphate - reduced + 3 H+, proton + Divinylprotochlorophyllide in the chloroplast. chlorophyllide-a:NADP+ 7,8-oxidoreductase (EC 1.3.1.33), encoded by NW_015788831.1_prot_XP_016484395.1_712 or LOC107787316 or LOC107793976 or LOC107795891 or LOC107804928 or LOC107820326 or LOC107825540 or NW_015824779.1_prot_XP_016502073.1_15751 or NW_015923259.1_prot_XP_016471911.1_64199 or NW_015914350.1_prot_XP_016464350.1_57398. KEGG R06286; MetaNetX MNXR151308.
- Nicotinamide adenine dinucleotide phosphate - reduced + H+, proton + Divinylprotochlorophyllide => Nicotinamide adenine dinucleotide phosphate + Protochlorophyllide in the chloroplast. chlorophyllide-a:NADP+ oxidoreductase (EC 1.3.1.75), encoded by LOC107774957 or LOC107794507. KEGG R06896; MetaNetX MNXR151370.
- Nicotinamide adenine dinucleotide phosphate - reduced + O2, oxygen + H+, proton + Chlorophyllide a => H2O, water + Nicotinamide adenine dinucleotide phosphate + 7(1)-Hydroxychlorophyllide_a in the chloroplast. chlorophyllide-a,NADPH:oxygen 7(1)-oxidoreductase (hydroxylating) (EC 1.14.13.122), encoded by LOC107818187 or LOC107824996. KEGG R08203; MetaNetX MNXR191314.
- 2 H+, proton + 2 Reduced ferredoxin + 7(1)-Hydroxychlorophyll_a <=> H2O, water + 2 Oxidized ferredoxin + [PR010401] Chlorophyll_a in the chloroplast. 7-hydroxymethyl chlorophyll a reductase (EC 1.17.7.2), encoded by NW_015809926.1_prot_XP_016496001.1_10268 or NW_015809926.1_prot_XP_016496003.1_10269 or NW_015952024.1_prot_XP_016491867.1_82143 or NW_015952024.1_prot_XP_016491869.1_82144 or NW_015952024.1_prot_XP_016491870.1_82145. KEGG R09071; MetaNetX MNXR150498.
- O2, oxygen + 4 H+, proton + 4 Fe2+ <=> 2 H2O, water + 4 Fe3+ in the chloroplast. Fe(II):oxygen oxidoreductase; (EC 1.16.3.1), encoded by FER4 [At2g40300] or FER2 [At3g11050] or FER3 [At3g56090] or FER1 [At5g01600]. Rhea 11148, 11149; KEGG R00078; MetaNetX MNXR99561.
- H+, proton + Chlorophyllide a + [PR010401] Phytyl_diphosphate <=> Diphosphate, Pyrophosphate + [PR010401] Chlorophyll_a in the chloroplast. chlorophyll synthase (EC 2.5.1.62), encoded by NW_015908187.1_prot_XP_016458276.1_51919 or LOC107781977 or LOC107794961 or NW_015924711.1_prot_XP_016473005.1_65180. KEGG R06284; MetaNetX MNXR192198.
- 2 H+, proton + [PR010401] Phytyl_diphosphate + Chlorophyllide_b <=> Diphosphate, Pyrophosphate + [PR010401] Chlorophyll_b in the chloroplast. chlorophyll synthase (EC 2.5.1.62), encoded by NW_015908187.1_prot_XP_016458276.1_51919 or LOC107781977 or LOC107794961 or NW_015924711.1_prot_XP_016473005.1_65180. KEGG R09067; MetaNetX MNXR153196.
- Nicotinamide adenine dinucleotide + 7(1)-Hydroxychlorophyll_a <=> Nicotinamide adenine dinucleotide - reduced + [PR010401] Chlorophyll_b in the chloroplast. chlorophyllide b reductase d0 (EC 1.1.1.294), encoded by LOC107762138 or LOC107819263 or LOC107825949 or NW_015873739.1_prot_XP_016435249.1_31230. KEGG R09069; MetaNetX MNXR191350.
- Nicotinamide adenine dinucleotide phosphate + 7(1)-Hydroxychlorophyll_a <=> Nicotinamide adenine dinucleotide phosphate - reduced + [PR010401] Chlorophyll_b in the chloroplast. chlorophyllide b reductase d0 (EC 1.1.1.294), encoded by LOC107762138 or LOC107819263 or LOC107825949 or NW_015873739.1_prot_XP_016435249.1_31230. KEGG R09070; MetaNetX MNXR191352.
- Nicotinamide adenine dinucleotide phosphate - reduced + O2, oxygen + H+, proton + 7(1)-Hydroxychlorophyllide_a => 2 H2O, water + Nicotinamide adenine dinucleotide phosphate + Chlorophyllide_b in the chloroplast. 7(1)-hydroxychlorophyllide-a,NADPH:oxygen 7(1)-oxidoreductase (EC 1.14.13.122), encoded by LOC107818187 or LOC107824996. KEGG R08204; MetaNetX MNXR191852.
- Nicotinamide adenine dinucleotide + 7(1)-Hydroxychlorophyllide_a <=> Nicotinamide adenine dinucleotide - reduced + H+, proton + Chlorophyllide_b in the chloroplast. chlorophyllide b reductase d0 (EC 1.1.1.294), encoded by LOC107762138 or LOC107819263 or LOC107825949 or NW_015873739.1_prot_XP_016435249.1_31230. KEGG R08914; MetaNetX MNXR191337.
- 2 Nicotinamide adenine dinucleotide phosphate - reduced + 2 O2, oxygen + 2 H+, proton + Chlorophyllide a => 3 H2O, water + 2 Nicotinamide adenine dinucleotide phosphate + Chlorophyllide_b in the chloroplast. chlorophyllide-a oxygenase (EC 1.14.13.122), encoded by LOC107818187 or LOC107824996. KEGG R10080; MetaNetX MNXR191385.
- Nicotinamide adenine dinucleotide phosphate + 7(1)-Hydroxychlorophyllide_a <=> Nicotinamide adenine dinucleotide phosphate - reduced + H+, proton + Chlorophyllide_b in the chloroplast. chlorophyllide b reductase d0 (EC 1.1.1.294), encoded by LOC107762138 or LOC107819263 or LOC107825949 or NW_015873739.1_prot_XP_016435249.1_31230. KEGG R08915; MetaNetX MNXR191339.
- 4 H+, proton + Uroporphyrinogen_III => 4 CO2, carbon dioxide + Coproporphyrinogen_III in the chloroplast. uroporphyrinogen III decarboxylase d0 (EC 4.1.1.37), encoded by NW_015944214.1_prot_XP_016487131.1_77899 or NW_015944214.1_prot_XP_016487133.1_77900 or LOC107765624 or LOC107768723 or LOC107800512 or LOC107807289 or LOC107813684 or LOC107829118 or NW_015888736.1_prot_XP_016443353.1_38521 or NW_015806664.1_prot_XP_016494459.1_8869 or NW_015852960.1_prot_XP_016512042.1_24723. Rhea 19865, 19866; KEGG R03197; MetaNetX MNXR105140.
- O2, oxygen + 2 H+, proton + Coproporphyrinogen_III => 2 H2O, water + 2 CO2, carbon dioxide + Protoporphyrinogen_IX in the chloroplast. coproporphyrinogen III oxidase d0 (EC 1.3.3.3), encoded by LOC107766888 or NW_015811179.1_prot_XP_016496611.1_10814 or NW_015887012.1_prot_XP_016441261.1_36640 or NW_015887012.1_prot_XP_016441262.1_36641. Rhea 18257, 18258; KEGG R03220; MetaNetX MNXR96880.
- 3 O2, oxygen + Protoporphyrinogen_IX => 3 Hydrogen peroxide + Protoporphyrin in the chloroplast. protoporphyrinogen-IX:oxygen oxidoreductase (EC 1.3.3.4), encoded by LOC107780878. Rhea 25576, 25577; KEGG R03222; MetaNetX MNXR195547.
- Protoporphyrin + Fe2+ <=> 2 H+, proton + Heme in the chloroplast. protoheme ferro-lyase (protoporphyrin-forming) (EC 4.98.1.1), encoded by FC2 [At2g30390] or FC1 [At5g26030]. Rhea 22584, 22585; KEGG R00310; MetaNetX MNXR99471.
- Nicotinamide adenine dinucleotide phosphate - reduced + O2, oxygen + H+, proton + Magnesium protoporphyrin monomethyl ester => H2O, water + Nicotinamide adenine dinucleotide phosphate + 13(1)-Hydroxy-magnesium-protoporphyrin IX 13-monomethyl ester in the chloroplast. magnesium-protoporphyrin IX monomethyl ester (oxidative) cyclase (EC 1.14.13.81), encoded by LOC107777980 or LOC107786828 or NW_015903533.1_prot_XP_016453643.1_47750 or NW_015913825.1_prot_XP_016463816.1_56905. Rhea 24272, 24273; KEGG R06265; MetaNetX MNXR145697.
- Nicotinamide adenine dinucleotide phosphate - reduced + O2, oxygen + H+, proton + 13(1)-Hydroxy-magnesium-protoporphyrin IX 13-monomethyl ester => 2 H2O, water + Nicotinamide adenine dinucleotide phosphate + 13(1)-Oxo-magnesium-protoporphyrin IX 13-monomethyl ester in the chloroplast. magnesium-protoporphyrin IX monomethyl ester (oxidative) cyclase (EC 1.14.13.81), encoded by LOC107777980 or LOC107786828 or NW_015903533.1_prot_XP_016453643.1_47750 or NW_015913825.1_prot_XP_016463816.1_56905. Rhea 20541, 20542; KEGG R06266; MetaNetX MNXR101719.
- Nicotinamide adenine dinucleotide phosphate - reduced + O2, oxygen + 13(1)-Oxo-magnesium-protoporphyrin IX 13-monomethyl ester => 2 H2O, water + Nicotinamide adenine dinucleotide phosphate + Divinylprotochlorophyllide in the chloroplast. magnesium-protoporphyrin IX monomethyl ester (oxidative) cyclase (EC 1.14.13.81), encoded by LOC107777980 or LOC107786828 or NW_015903533.1_prot_XP_016453643.1_47750 or NW_015913825.1_prot_XP_016463816.1_56905. KEGG R06267; MetaNetX MNXR145689.
- S-Adenosylmethionine + Magnesium_protoporphyrin <=> Adenosylhomocysteine + Magnesium protoporphyrin monomethyl ester in the chloroplast. S-adenosyl-L-methionine:magnesium-protoporphyrin-IX O-methyltransferase (EC 2.1.1.11), encoded by LOC107820682 or LOC107822811. KEGG R04237; MetaNetX MNXR145699.
- Adenosine 5-triphosphate + Glutamate + tRNA(Glu) => Diphosphate, Pyrophosphate + Adenosine 5-monophosphate + L-Glutamyl-tRNA(Glu) in the chloroplast. glutamate-tRNA synthetase (EC 6.1.1.17), no gene assigned. KEGG R05578; MetaNetX MNXR145081.

Genes: NW_015791819.1_prot_XP_016509020.1_2130, LOC107826543, NW_015890018.1_prot_XP_016444703.1_39736, LOC107780878, NW_015788831.1_prot_XP_016484395.1_712, LOC107787316, LOC107793976, LOC107795891, LOC107804928, LOC107820326, LOC107825540, NW_015824779.1_prot_XP_016502073.1_15751, NW_015923259.1_prot_XP_016471911.1_64199, NW_015914350.1_prot_XP_016464350.1_57398, LOC107763283, LOC107793690, LOC107824182, LOC107820682, LOC107822811, LOC107774957, LOC107794507, LOC107818187, LOC107824996, NW_015929850.1_prot_XP_016477063.1_68834, LOC107793287, LOC107798564, NW_015922281.1_prot_XP_016471100.1_63480, NW_015922281.1_prot_XP_016471101.1_63481, LOC107767993, LOC107802603, LOC107802823, LOC107830132, NW_015944214.1_prot_XP_016487131.1_77899, NW_015944214.1_prot_XP_016487133.1_77900, LOC107765624, LOC107768723, LOC107800512, LOC107807289, LOC107813684, LOC107829118, NW_015888736.1_prot_XP_016443353.1_38521, NW_015806664.1_prot_XP_016494459.1_8869, NW_015852960.1_prot_XP_016512042.1_24723, LOC107766888, NW_015811179.1_prot_XP_016496611.1_10814, NW_015887012.1_prot_XP_016441261.1_36640, NW_015887012.1_prot_XP_016441262.1_36641, NW_015938934.1_prot_XP_016483679.1_74772, NW_015910363.1_prot_XP_016460404.1_53829, NW_015920324.1_prot_XP_016469478.1_62019, NW_015935371.1_prot_XP_016481205.1_72561, CHLI1, LOC107777980, LOC107786828, NW_015903533.1_prot_XP_016453643.1_47750, NW_015913825.1_prot_XP_016463816.1_56905, NW_015908187.1_prot_XP_016458276.1_51919, LOC107781977, LOC107794961, NW_015924711.1_prot_XP_016473005.1_65180, LOC107762138, LOC107819263, LOC107825949, NW_015873739.1_prot_XP_016435249.1_31230, NW_015809926.1_prot_XP_016496001.1_10268, NW_015809926.1_prot_XP_016496003.1_10269, NW_015952024.1_prot_XP_016491867.1_82143, NW_015952024.1_prot_XP_016491869.1_82144, NW_015952024.1_prot_XP_016491870.1_82145, FER4, FER2, FER3, FER1, FC2, FC1